A KEGG organism pathway
Organism: Methylobacterium sp. DM1 (Prokaryotes > Bacteria > Alphaproteobacteria > Methylobacterium)
Projected from a reference pathway through KEGG orthologs, so not all of it need apply to this organism.
Only part of this genome's gene assignments is listed here.

## Reactions
D-Glucose 1-phosphate => dTDP-glucose. dTTP + D-Glucose 1-phosphate <=> Diphosphate + dTDP-glucose (R02328, EC 2.7.7.24). Catalysed by glucose-1-phosphate thymidylyltransferase: rfbA (C0214_13415).
dTDP-glucose => dTDP-4-oxo-6-deoxy-D-glucose. dTDP-glucose <=> dTDP-4-oxo-6-deoxy-D-glucose + H2O (R06513, EC 4.2.1.46). Catalysed by dTDP-glucose 4,6-dehydratase: rfbB (C0214_13405).

The pathway described above: Acarbose and validamycin biosynthesis - Methylobacterium sp. DM1
KEGG pathway metd00525
Class: Metabolism > Biosynthesis of other secondary metabolites
